One subsystem of 823.3332 (emmamglass/ProbioticsAndWomensHealth), a genome-scale metabolic model of Parabacteroides distasonis: 19 reactions and 39 genes.
The model file names no subsystems; reactions are grouped by the subsystem or pathway that their identifiers have in BiGG, VMH, KEGG or MetaCyc, so a group may be only a fragment of its pathway.
Gene identifiers with a prefix, such as cthm:CFE_0449, appear to be sequence matches in KEGG and can belong to other species.

- 2-Oxosuccinamate + H2O ⇌ Oxaloacetate + NH3 in the cytosol. 2-Oxosuccinamate amidohydrolase (EC 3.5.1.-, 3.5.1.3), encoded by cthm:CFE_0449 or clj:CLJU_c21390 or pdi:BDI_2001.
- 2-Oxoglutarate + L-Aspartate ⇌ L-Glutamate + Oxaloacetate in the cytosol. 2-oxoglutarate-glutamate aminotransferase (EC 2.6.1.1), encoded by pdi:BDI_3491 or pdi:BDI_2026.
- NADP + 2 L-Glutamate ⇌ NADPH + 2-Oxoglutarate + L-Glutamine + H+ in the cytosol. GOGAT (EC 1.4.1.13), encoded by bth:BT_4310 or pdi:BDI_3682 or parc:CI960_05125 or pdi:BDI_0326.
- H2O + NADP + L-Glutamate ⇌ NH3 + NADPH + 2-Oxoglutarate + H+ in the cytosol. Glutamate Dehydrogenase 2 (EC 1.4.1.3, 1.4.1.4), encoded by bth:BT_4310 or pdi:BDI_3682 or mbj:KQ51_01037 or parc:CI960_05125 or pdi:BDI_0326 or pdi:BDI_3809 or pdi:BDI_3804.
- 2-Oxoglutaramate + H2O ⇌ NH3 + 2-Oxoglutarate in the cytosol. 2-Oxoglutaramate amidohydrolase (EC 3.5.1.-, 3.5.1.111, 3.5.1.3), encoded by cthm:CFE_0449 or clj:CLJU_c21390 or pdi:BDI_2001.
- H2O + L-Glutamine → NH3 + L-Glutamate in the cytosol. GLUN (EC 3.5.1.2, 3.5.1.38, 6.3.5.4), encoded by byl:A4V09_17295 or parc:CI960_06835 or pdi:BDI_0580 or ctc:CTC_01706 or pdi:BDI_0820 or pdi:BDI_3425 or haxi:HAALTHF_04080n.
- ATP + NH3 + L-Glutamate → ADP + Phosphate + L-Glutamine + H+ in the cytosol. Glutamate-Ammonia Ligase (EC 6.3.1.2), encoded by pdi:BDI_3771 or tfo:BFO_2319 or parc:CI960_05100 or pdi:BDI_3923.
- H2O + ATP + L-Aspartate + L-Glutamine → PPi + AMP + L-Glutamate + 2 H+ + L-Asparagine in the cytosol. AS (EC 6.3.5.4), encoded by pdi:BDI_0324.
- 1-Pyrroline-5-carboxylate + 2 H2O + NADP ⇌ NADPH + L-Glutamate + H+ in the cytosol. (S)-1-Pyrroline-5-Carboxylate:Nadp+ Oxidoreductase (EC 1.5.1.12), encoded by lfs:HFV01_11885 or pdi:BDI_2252.
- 2 H2O + NAD + 1-Pyrroline-5-carboxylate ⇌ NADH + L-Glutamate + H+ in the cytosol. 1-Pyrroline-5-Carboxylate Dehydrogenase (EC 1.5.1.12), encoded by lfs:HFV01_11885 or pdi:BDI_2252.
- L-Glutamate + H+ → GABA + CO2 in the cytosol. GLUDC (EC 4.1.1.15), encoded by pdi:BDI_0821.
- L-Asparagine + H2O → NH3 + L-Aspartate in the cytosol. ASNN (EC 3.5.1.1, 3.5.1.38), encoded by oan:Oant_0630 or parc:CI960_05775.
- ATP + NH3 + L-Aspartate → PPi + AMP + 2 H+ + L-Asparagine in the cytosol. L-Aspartate:ammonia ligase (AMP-forming) (EC 6.3.1.1, 6.3.5.4), encoded by pdi:BDI_3717.
- L-Aspartate ⇌ NH3 + Fumarate in the cytosol. L-Aspartate ammonia-lyase (EC 3.5.1.38, 4.3.1.1), encoded by nev:NTE_00759 or pdi:BDI_0593.
- L-Argininosuccinate ⇌ L-Arginine + Fumarate in the cytosol. 2-(Nomega-L-arginino)succinate arginine-lyase (fumarate-forming) (EC 4.3.2.1), encoded by pdi:BDI_3689.
- L-Aspartate + H+ → CO2 + L-Alanine in the cytosol. L-Aspartate 4-Carboxy-Lyase (L-Alanine-Forming) (EC 4.1.1.12), encoded by parc:CI960_09080.
- H2O + NAD + L-Alanine ⇌ NADH + NH3 + Pyruvate + H+ in the cytosol. L-Alanine:NAD+ oxidoreductase (deaminating) (EC 1.4.1.1), encoded by parc:CI960_20270 or parc:CI960_12590.
- H2O + O2 + L-Aspartate → NH3 + H2O2 + Oxaloacetate in the cytosol. L-ASPARTATE-OXIDASE-RXN (EC 1.4.3.16, 1.4.3.2), encoded by pdi:BDI_3033.
- ATP + L-Aspartate + Citrulline → PPi + AMP + 2 H+ + L-Argininosuccinate in the cytosol. ARGSS (EC 6.3.4.5), encoded by pdi:BDI_0069 or smv:SULALF_087.

Genes: bth:BT_4310, pdi:BDI_3682, parc:CI960_05125, pdi:BDI_0326, mbj:KQ51_01037, pdi:BDI_3809, pdi:BDI_3804, byl:A4V09_17295, parc:CI960_06835, pdi:BDI_0580, ctc:CTC_01706, pdi:BDI_0820, pdi:BDI_3425, haxi:HAALTHF_04080n, pdi:BDI_3771, tfo:BFO_2319, parc:CI960_05100, pdi:BDI_3923, cthm:CFE_0449, clj:CLJU_c21390, pdi:BDI_2001, lfs:HFV01_11885, pdi:BDI_2252, pdi:BDI_3689, pdi:BDI_0821, pdi:BDI_3491, pdi:BDI_2026, oan:Oant_0630, parc:CI960_05775, pdi:BDI_3717, nev:NTE_00759, pdi:BDI_0593, parc:CI960_20270, parc:CI960_12590, parc:CI960_09080, pdi:BDI_3033, pdi:BDI_0069, smv:SULALF_087, pdi:BDI_0324

Subsystem: Alanine, aspartate and glutamate metabolism